One subsystem of AGORA2 Klebsiella pneumoniae ATCC 25955, a genome-scale metabolic model of Klebsiella pneumoniae ATCC 25955, version 2.01: 4 reactions and 9 genes.
Reactions are grouped by the subsystem they have in other AGORA2 strains.

- H2O + selenomethionine ⇌ 2-Oxobutanoate + Methaneselenol + Ammonium in the cytoplasm. Cystathionine Gamma-Lyase (EC 4.4.1.1), encoded by K685_RS0116715. KEGG R04770.
- H2O + Se-Adenosylselenohomocysteine → Adenosine + Selenohomocysteine in the cytoplasm. Se-Adenosylselenohomocysteine Hydrolase (EC 3.3.1.1), encoded by WP_004210873.1 or WP_004214561.1 or WP_004178723.1 or K685_RS0121340. MetaNetX MNXR4794.
- Selenohomocysteine + L-serine → H2O + Selenocystathionine in the cytoplasm. Selanocystathionine Beta-Synthase (EC 4.2.1.22), encoded by K685_RS0103350 or WP_004150913.1. MetaNetX MNXR4803.
- ATP + H2O + Selenide → AMP + phosphate + Selenophosphate in the cytoplasm. Selenophosphate Synthase (EC 2.7.9.3), encoded by K685_RS0119220 or WP_002920552.1. MetaNetX MNXR84186.

Genes: K685_RS0116715, WP_004210873.1, WP_004214561.1, WP_004178723.1, K685_RS0121340, K685_RS0103350, WP_004150913.1, K685_RS0119220, WP_002920552.1

Subsystem: Selenoamino acid metabolism